Glyoxylate and dicarboxylate metabolism in Prevotella denticola
Subsystem of 28129.57 (emmamglass/ProbioticsAndWomensHealth), a genome-scale metabolic model of Prevotella denticola. It holds 4 reactions and 10 genes.
The model file names no subsystems; reactions are grouped by the subsystem or pathway that their identifiers have in BiGG, VMH, KEGG or MetaCyc, so a group may be only a fragment of its pathway.
The model names genes by KEGG entries, such as pdn:HMPREF9137_1930. These are probably homologs, not this organism's own genes.

reaction | equation | compartment | EC | gene rule | PMID
Phosphoglycolate Phosphatase, Glyoxysomal | 2-Phosphoglycolate + H2O -> Phosphate + Glycolate | cytosol | 3.1.3.18 | pdn:HMPREF9137_1930 or pdn:HMPREF9137_0101 | -
Glycolate dehydrogenase (NAD) | Glycolate + NAD <-> Glyoxalate + NADH + H+ | cytosol | 1.1.1.26, 1.1.1.29, 1.1.99.14 | pdn:HMPREF9137_1962 | -
(S)-2-Hydroxy-Acid Oxidase | O2 + Glycolate -> H2O2 + Glyoxalate | cytosol | 1.1.3.15 | tab:CIG75_12620 or dms:E8L03_10965 | -
Aminomethyltransferase | NAD + Glycine + Tetrahydrofolate <-> NADH + CO2 + NH3 + 5-10-Methylenetetrahydrofolate | cytosol | 1.4.4.2, 1.8.1.4, 2.1.2.10 | pdn:HMPREF9137_2193 or pdn:HMPREF9137_2192 or pdn:HMPREF9137_2190 or pdn:HMPREF9137_2189 or pdn:HMPREF9137_2191 | -